SRR9275422.asm1 (Gibbons-Lab/2021_microbiome_course_data): Sulfur metabolism
Organism: an organism or community that the file does not name
3 reactions.
The model file names no subsystems; reactions are grouped by the subsystem or pathway that their identifiers have in BiGG, VMH, KEGG or MetaCyc, so a group may be only a fragment of its pathway.

1. FMNH2 dependent monooxygenase (FDMOtau)
   Reduced FMN + O2 + Taurine => Aminoacetaldehyde + FMN C17H19N4O9P + H2O + H+ + Sulfite  (cytosol)

2. Metanesulfonate reductase  NADPH2 (MSULR), EC 1.8.2.2
   Methanethiol + 3 H2O + 3 NADP+ <=> 4 H+ + Methanesulfonate + 3 NADPH  (cytosol)

3. PAPSSH, EC 3.6.2.2
   2 H+ + Adenosine 3',5'-bisphosphate + Sulfate <=> H2O + 3'-Phosphoadenylyl sulfate  (cytosol)